One subsystem of EMBL GEMs Streptococcus gordonii str Challis substr CH1, a genome-scale metabolic model of Streptococcus gordonii str Challis substr CH1: 4 reactions.
The model file names no subsystems; reactions are grouped by the subsystem or pathway that their identifiers have in BiGG, VMH, KEGG or MetaCyc, so a group may be only a fragment of its pathway.

1. Galactosyltransferase LPS O antigen biosynthesis
   Undecaprenyl phosphate + UDPgalactose -> UMP + Undecaprenyl-diphosphate-galactose  (cytosol)

2. Rhamnosyl transferase LPS O antigen biosynthesis
   DTDP-L-rhamnose + Undecaprenyl-diphosphate-galactose -> DTDP + H+ + Undecaprenyl-diphosphate-galactose-rhamnose  (cytosol)

3. Mannosyl transferase LPS O antigen biosynthesis
   GDP-D-mannose + Undecaprenyl-diphosphate-galactose-rhamnose -> GDP + H+ + Undecaprenyl-diphosphate-galactose-rhamnose-mannose  (cytosol)

4. Abequosyl transferase LPS O antigen biosynthesis
   Undecaprenyl-diphosphate-galactose-rhamnose-mannose + CDP-abequose -> CDP + H+ + Undecaprenyl diphosphate galactose-rhamnose-mannose-abequose  (cytosol)

Subsystem: Lipopolysaccharide Biosynthesis / Recycling